De Novo Triacylglycerol Biosynthesis TG(20:1(11Z)/18:3(9Z,12Z,15Z)/22:5(4Z,7Z,10Z,13Z,16Z)) (SMP0155534)

Organism: Bos taurus
Category: Metabolite Pathway / Metabolic
Propagated by homology from SMP0022907

Description:
A triglyceride (TG, triacylglycerol, TAG, or triacylglyceride) is an ester derived from glycerol and three fatty acids. Triglycerides are the main constituents of body fat in humans and other animals, as well as vegetable fat. They are also present in the blood to enable the bidirectional transference of adipose fat and blood glucose from the liver, and are a major component of human skin oils. (Wikipedia) De novo biosynthesis of triglycerides is also known as the phosphatidic acid pathway, and it is mainly associated with the liver and adipose tissue. All membrane-localized enzymes are coloured dark green in the image. First, dihydroxyacetone phosphate (or glycerone phosphate) from glycolysis is used by the cytosolic enzyme glycerol-3-phosphate dehydrogenase [NAD(+)] to synthesize sn-glycerol 3-phosphate. Second, the mitochondrial outer membrane enzyme glycerol-3-phosphate acyltransferase esterifies an acyl-group to the sn-1 position of sn-glycerol 3-phosphate to form 1-acyl-sn-glycerol 3-phosphate (lysophosphatidic acid or LPA). The next three steps are localized to the endoplasmic reticulum membrane. The enzyme 1-acyl-sn-glycerol-3-phosphate acyltransferase converts LPA into phosphatidic acid (1,2-diacyl-sn-glycerol 3-phosphate) by esterifying an acyl-group to the sn-2 position of the glycerol backbone. Next, magnesium-dependent phosphatidate phosphatase catalyzes the conversion of phosphatidic acid into diacylglycerol. Last, the enzyme diacylglycerol O-acyltransferase synthesizes triacylglycerol from diacylglycerol and a fatty acyl-CoA.

Proteins:
Glycerol-3-phosphate dehydrogenase [NAD(+)], cytoplasmic (GPD1, Q5EA88)

Metabolites:
Coenzyme A; DG(20:1(11Z)/18:3(9Z,12Z,15Z)/0:0); Dihydroxyacetone phosphate; Glycerol 3-phosphate; Gondoyl-CoA; Hydrogen Ion; LysoPA(20:1(11Z)/0:0); NAD; NADH; Osbondoyl-CoA; PA(20:1(11Z)/18:3(9Z,12Z,15Z)); Phosphate; TG(20:1(11Z)/18:3(9Z,12Z,15Z)/22:5(4Z,7Z,10Z,13Z,16Z)); Water; α-Linolenoyl-CoA

Reactions among these elements:
1. Dihydroxyacetone phosphate + NADH => Glycerol 3-phosphate + NAD; catalysed by Glycerol-3-phosphate dehydrogenase [NAD(+)], cytoplasmic (GPD1)
2. Gondoyl-CoA + Glycerol 3-phosphate => Coenzyme A + LysoPA(20:1(11Z)/0:0); catalysed by Glycerol-3-phosphate acyltransferase (GNPAT)
3. LysoPA(20:1(11Z)/0:0) + α-Linolenoyl-CoA => Coenzyme A + PA(20:1(11Z)/18:3(9Z,12Z,15Z)); catalysed by 1-Acyl-sn-glycerol-3-phosphate acyltransferase
4. PA(20:1(11Z)/18:3(9Z,12Z,15Z)) + Water => DG(20:1(11Z)/18:3(9Z,12Z,15Z)/0:0) + Phosphate; catalysed by Phosphatidate phosphatase
5. DG(20:1(11Z)/18:3(9Z,12Z,15Z)/0:0) + Osbondoyl-CoA => TG(20:1(11Z)/18:3(9Z,12Z,15Z)/22:5(4Z,7Z,10Z,13Z,16Z)) + Coenzyme A; catalysed by Diacylglycerol O-acyltransferase

References:
PMID 16305752, PMID 16276094, PMID 11860120, PMID 19393038, PMID 11827942, PMID 12077321